Pathway: Arginine biosynthesis - Sulfurospirillum diekertiae JPD-1
KEGG pathway sulj00220
Organism: Sulfurospirillum diekertiae JPD-1 (Prokaryotes > Bacteria > Campylobacterota > Sulfurospirillum)
The steps and any description are KEGG's general ones. This genome's genes are matched to them by orthology.
Class: Metabolism > Amino acid metabolism

Ornithine biosynthesis, glutamate => ornithine (module M00028, complete in this genome):
Step 1: L-Glutamate => N-Acetyl-L-glutamate. Acetyl-CoA + L-Glutamate <=> CoA + N-Acetyl-L-glutamate (R00259, EC 2.3.1.1). Catalysed by amino-acid N-acetyltransferase: SJPD1_0818; glutamate N-acetyltransferase / amino-acid N-acetyltransferase: SJPD1_1995.
Step 2: N-Acetyl-L-glutamate => N-Acetyl-L-glutamate 5-phosphate. ATP + N-Acetyl-L-glutamate <=> ADP + N-Acetyl-L-glutamate 5-phosphate (R02649, EC 2.7.2.8). Catalysed by acetylglutamate kinase: SJPD1_1712.
Step 3: N-Acetyl-L-glutamate 5-phosphate => N-Acetyl-L-glutamate 5-semialdehyde. N-Acetyl-L-glutamate 5-semialdehyde + Orthophosphate + NADP+ <=> N-Acetyl-L-glutamate 5-phosphate + NADPH + H+ (R03443, EC 1.2.1.38). Catalysed by N-acetyl-gamma-glutamyl-phosphate reductase: SJPD1_0234.
Step 4: N-Acetyl-L-glutamate 5-semialdehyde => N-Acetylornithine. N-Acetylornithine + 2-Oxoglutarate <=> N-Acetyl-L-glutamate 5-semialdehyde + L-Glutamate (R02283, EC 2.6.1.11). Catalysed by acetylornithine/N-succinyldiaminopimelate aminotransferase: SJPD1_1169.
Step 5: N-Acetylornithine <=> L-Ornithine. N-Acetylornithine + L-Glutamate <=> L-Ornithine + N-Acetyl-L-glutamate (R02282, EC 2.3.1.35). Catalysed by glutamate N-acetyltransferase / amino-acid N-acetyltransferase: SJPD1_1995.

Arginine biosynthesis, ornithine => arginine (module M00844, complete in this genome):
Step 1: Carbamoyl phosphate + L-Ornithine => L-Citrulline. Carbamoyl phosphate + L-Ornithine <=> Orthophosphate + L-Citrulline (R01398, EC 2.1.3.3). Catalysed by ornithine carbamoyltransferase: SJPD1_0494.
Step 2: L-Citrulline + L-Aspartate => N-(L-Arginino)succinate. ATP + L-Citrulline + L-Aspartate <=> AMP + Diphosphate + N-(L-Arginino)succinate (R01954, EC 6.3.4.5). Catalysed by argininosuccinate synthase: SJPD1_1478.
Step 3: N-(L-Arginino)succinate => L-Arginine + Fumarate. N-(L-Arginino)succinate <=> Fumarate + L-Arginine (R01086, EC 4.3.2.1). Catalysed by argininosuccinate lyase: SJPD1_0724.

Ornithine-ammonia cycle (module M00978, partly present):
Step 1: Ammonia => L-Glutamine. ATP + L-Glutamate + Ammonia <=> ADP + Orthophosphate + L-Glutamine (R00253, EC 6.3.1.2). Catalysed by glutamine synthetase: SJPD1_2049.
Step 2: L-Glutamine => Carbamoyl phosphate. 2 ATP + L-Glutamine + HCO3- + H2O <=> 2 ADP + Orthophosphate + L-Glutamate + Carbamoyl phosphate (R00575, EC 6.3.5.5). Catalysed by carbamoyl-phosphate synthase large subunit: SJPD1_0226; carbamoyl-phosphate synthase small subunit: SJPD1_2395.
Step 3: Carbamoyl phosphate => L-Citrulline. Reaction R01398 (SJPD1_0494), as in step 1 of module M00844.
Step 4: L-Citrulline => N-(L-Arginino)succinate. Reaction R01954 (SJPD1_1478), as in step 2 of module M00844.
Step 5: N-(L-Arginino)succinate => L-Arginine. Reaction R01086 (SJPD1_0724), as in step 3 of module M00844.
Step 6: L-Arginine => CO2 + Ammonia. Reaction R13308. No gene is listed for this step.

Further reactions:
  L-Glutamate <=> Ammonia. L-Glutamate + NADP+ + H2O <=> 2-Oxoglutarate + Ammonia + NADPH + H+ (R00248, EC 1.4.1.4). Catalysed by glutamate dehydrogenase (NADP+): SJPD1_2777.
  L-Glutamine => Ammonia. L-Glutamine + H2O <=> L-Glutamate + Ammonia (R00256, EC 3.5.1.2, 6.3.5.5). Catalysed by carbamoyl-phosphate synthase large subunit: SJPD1_0226; carbamoyl-phosphate synthase small subunit: SJPD1_2395; phosphoribosylformylglycinamidine synthase subunit PurQ / glutaminase: SJPD1_1770.
  Urea <=> Urea-1-carboxylate. ATP + Urea + HCO3- <=> ADP + Orthophosphate + Urea-1-carboxylate (R00774, EC 6.3.4.6). Catalysed by urea/guanidine carboxylase: SJPD1_2634.
  Urea-1-carboxylate => CO2. Urea-1-carboxylate + H2O <=> 2 CO2 + 2 Ammonia (R00005, EC 3.5.1.54). Catalysed by allophanate hydrolase: SJPD1_2632.
  Urea => Ammonia + HCO3-. Urea + 2 H2O <=> HCO3- + 2 Ammonia (R13420, EC 3.5.1.5). Catalysed by urease subunit alpha: SJPD1_2507; urease subunit gamma/beta: SJPD1_2508.
  2-Oxoglutarate => L-Glutamate. L-Aspartate + 2-Oxoglutarate <=> Oxaloacetate + L-Glutamate (R00355, EC 2.6.1.1). Catalysed by aspartate aminotransferase: SJPD1_1617.

Modules complete in this genome:
  Ornithine biosynthesis, glutamate => ornithine (M00028)
  Arginine biosynthesis, ornithine => arginine (M00844)
